Pyruvate metabolism - Salmonella enterica subsp. enterica serovar Typhimurium SL1344
KEGG pathway sey00620
Organism: Salmonella enterica subsp. enterica serovar Typhimurium SL1344 (Prokaryotes > Bacteria > Enterobacteria > Salmonella)
Derived from the reference map by orthology, which does not show that the pathway is active here.
Class: Metabolism > Carbohydrate metabolism

[Pyruvate oxidation, pyruvate => acetyl-CoA (module M00307, complete in this genome)]
(1) Pyruvate + Thiamin diphosphate => 2-(alpha-Hydroxyethyl)thiamine diphosphate. Pyruvate + Thiamin diphosphate <=> 2-(alpha-Hydroxyethyl)thiamine diphosphate + CO2 (R00014, EC 1.2.4.1). Catalysed by pyruvate dehydrogenase E1 component: aceE (SL1344_0152).
(2) 2-(alpha-Hydroxyethyl)thiamine diphosphate + Enzyme N6-(lipoyl)lysine <=> [Dihydrolipoyllysine-residue acetyltransferase] S-acetyldihydrolipoyllysine + Thiamin diphosphate (R03270, EC 1.2.4.1). Catalysed by pyruvate dehydrogenase E1 component: aceE.
(3) [Dihydrolipoyllysine-residue acetyltransferase] S-acetyldihydrolipoyllysine <=> Acetyl-CoA + Enzyme N6-(dihydrolipoyl)lysine. Acetyl-CoA + Enzyme N6-(dihydrolipoyl)lysine <=> CoA + [Dihydrolipoyllysine-residue acetyltransferase] S-acetyldihydrolipoyllysine (R02569, EC 2.3.1.12). Catalysed by pyruvate dehydrogenase E2 component (dihydrolipoyllysine-residue acetyltransferase): aceF (SL1344_0153).
* Alternative to steps 1-3: Pyruvate => Acetyl-CoA. Pyruvate + CoA + NAD+ <=> Acetyl-CoA + CO2 + NADH + H+ (R00209, EC 1.2.1.104). Catalysed by pyruvate dehydrogenase E1 component: aceE; dihydrolipoyl dehydrogenase: lpdA (SL1344_0154); pyruvate dehydrogenase E2 component (dihydrolipoyllysine-residue acetyltransferase): aceF. Alternatively: 2 Reduced ferredoxin + Acetyl-CoA + CO2 + 2 H+ <=> 2 Oxidized ferredoxin + Pyruvate + CoA (R01196, EC 1.2.7.1). Catalysed by pyruvate-ferredoxin/flavodoxin oxidoreductase: nifJ (SL1344_1581). Alternatively: Pyruvate + CoA + Oxidized flavodoxin <=> Acetyl-CoA + CO2 + Reduced flavodoxin (R10866, EC 1.2.8.1). Catalysed by pyruvate-ferredoxin/flavodoxin oxidoreductase: nifJ.
(4) Enzyme N6-(dihydrolipoyl)lysine <=> Enzyme N6-(lipoyl)lysine. Enzyme N6-(dihydrolipoyl)lysine + NAD+ <=> Enzyme N6-(lipoyl)lysine + NADH + H+ (R07618, EC 1.8.1.4). Catalysed by dihydrolipoyl dehydrogenase: lpdA.

[Phosphate acetyltransferase-acetate kinase pathway, acetyl-CoA => acetate (module M00579, complete in this genome)]
(1) Acetyl-CoA <=> Acetyl phosphate. Acetyl-CoA + Orthophosphate <=> CoA + Acetyl phosphate (R00230, EC 2.3.1.8). Catalysed by phosphotransacetylase: eutD (SL1344_2429); phosphate acetyltransferase: pta (SL1344_2307).
(2) Acetyl phosphate <=> Acetate. ATP + Acetate <=> ADP + Acetyl phosphate (R00315, EC 2.7.2.1). Catalysed by acetate kinase: ackA (SL1344_2306).

[CAM (Crassulacean acid metabolism), dark (module M00168, complete in this genome)]
(1) Phosphoenolpyruvate + CO2 => Oxaloacetate. Orthophosphate + Oxaloacetate <=> H2O + Phosphoenolpyruvate + CO2 (R00345, EC 4.1.1.31). Catalysed by phosphoenolpyruvate carboxylase: ppc (SL1344_4069).
(2) Oxaloacetate <=> (S)-Malate. (S)-Malate + NAD+ <=> Oxaloacetate + NADH + H+ (R00342, EC 1.1.1.37). Catalysed by malate dehydrogenase: mdh (SL1344_3331).

[Further reactions]
* (S)-Malate <=> Pyruvate + CO2. (S)-Malate + NADP+ <=> Pyruvate + CO2 + NADPH + H+ (R00216, EC 1.1.1.40). Catalysed by malate dehydrogenase (oxaloacetate-decarboxylating)(NADP+): maeB (SL1344_2435).
* Pyruvate <=> Phosphoenolpyruvate. ATP + Pyruvate + H2O <=> AMP + Phosphoenolpyruvate + Orthophosphate (R00199, EC 2.7.9.2). Catalysed by pyruvate, water dikinase: pps (SL1344_1283).
* Phosphoenolpyruvate => Pyruvate. ATP + Pyruvate <=> ADP + Phosphoenolpyruvate (R00200, EC 2.7.1.40). Catalysed by pyruvate kinase: pykF (SL1344_1312), pykA (SL1344_1822).
* Acetyl phosphate => Acetate. Acetyl phosphate + H2O <=> Acetate + Orthophosphate (R00317, EC 3.6.1.7). Catalysed by acylphosphatase: yccX (SL1344_1023).
* Acetyl-CoA + Formate <=> Pyruvate. Acetyl-CoA + Formate <=> CoA + Pyruvate (R00212, EC 2.3.1.54). Catalysed by formate C-acetyltransferase: pflB (SL1344_0910), tdcE (SL1344_3213).
* Acetate <=> Acetyl adenylate. ATP + Acetate <=> Diphosphate + Acetyl adenylate (R00316, EC 6.2.1.1). Catalysed by acetyl-CoA synthetase: acs (SL1344_4211).
* Acetyl adenylate <=> Acetyl-CoA. Acetyl adenylate + CoA <=> AMP + Acetyl-CoA (R00236, EC 6.2.1.1). Catalysed by acetyl-CoA synthetase: acs.
* Acetyl-CoA => Acetoacetyl-CoA. 2 Acetyl-CoA <=> CoA + Acetoacetyl-CoA (R00238, EC 2.3.1.9). Catalysed by acetyl-CoA C-acetyltransferase: yqeF (SL1344_2997).
* Acetyl-CoA => (S)-Malate. (S)-Malate + CoA <=> Acetyl-CoA + H2O + Glyoxylate (R00472, EC 2.3.3.9). Catalysed by malate synthase: aceB (SL1344_4118).
* (S)-Malate <=> Pyruvate. (S)-Malate + NAD+ <=> Pyruvate + CO2 + NADH + H+ (R00214, EC 1.1.1.38). Catalysed by malate dehydrogenase (oxaloacetate-decarboxylating): sfcA (SL1344_1496).
* Pyruvate => Acetate. Pyruvate + Ubiquinone + H2O <=> Acetate + Ubiquinol + CO2 (R03145, EC 1.2.5.1). Catalysed by pyruvate dehydrogenase (quinone): poxB (SL1344_0874).
* Acetyl-CoA => Malonyl-CoA. ATP + Acetyl-CoA + HCO3- <=> ADP + Orthophosphate + Malonyl-CoA (R00742, EC 6.4.1.2). Catalysed by acetyl-CoA carboxylase, biotin carboxylase subunit: accC (SL1344_3353); acetyl-CoA carboxylase carboxyl transferase subunit alpha: accA (SL1344_0233); acetyl-CoA carboxylase carboxyl transferase subunit beta: accD (SL1344_2335); acetyl-CoA carboxylase biotin carboxyl carrier protein: accB (SL1344_3352).
* Acetyl-CoA => alpha-Isopropylmalate. alpha-Isopropylmalate + CoA <=> Acetyl-CoA + 3-Methyl-2-oxobutanoic acid + H2O (R01213, EC 2.3.3.13). Catalysed by 2-isopropylmalate synthase: leuA (SL1344_0113).
* Pyruvate <=> (R)-Lactate. (R)-Lactate + Quinone <=> Pyruvate + Hydroquinone (R11591, EC 1.1.5.12). Catalysed by D-lactate dehydrogenase (quinone): dld (SL1344_2145).
* (R)-Lactate <=> Pyruvate. (R)-Lactate + NAD+ <=> Pyruvate + NADH + H+ (R00704, EC 1.1.1.28). Catalysed by D-lactate dehydrogenase (quinone): dld; D-lactate dehydrogenase: ldhA (SL1344_1577).
* Oxaloacetate <=> Phosphoenolpyruvate. ATP + Oxaloacetate <=> ADP + Phosphoenolpyruvate + CO2 (R00341, EC 4.1.1.49). Catalysed by phosphoenolpyruvate carboxykinase (ATP): pckA (SL1344_3467).
* Phosphoenolpyruvate => Pyruvate. Nucleoside triphosphate + Pyruvate <=> NDP + Phosphoenolpyruvate (R02320, EC 2.7.1.40). Catalysed by pyruvate kinase: pykF, pykA.
* Oxaloacetate => Pyruvate. Oxaloacetate + 2 Sodium cation <=> Pyruvate + CO2 + 2 Sodium cation (R12212, EC 7.2.4.2). Catalysed by oxaloacetate decarboxylase (Na+ extruding) subunit alpha: SL1344_0056, dcoA (SL1344_0744), oadA2 (SL1344_3324); oxaloacetate decarboxylase (Na+ extruding) subunit gamma: oadG (SL1344_0057), dcoC (SL1344_0743), SL1344_3325; carboxybiotin decarboxylase: SL1344_0055, dcoB (SL1344_0745), oadB2 (SL1344_3323).
* (S)-Malate <=> Fumarate. (S)-Malate <=> Fumarate + H2O (R01082, EC 4.2.1.2). Catalysed by fumarate hydratase D: orf70 (SL1344_1322); fumarate hydratase, class I: fumA (SL1344_1398), fumB (SL1344_4237); fumarate hydratase subunit alpha: SL1344_0739; fumarate hydratase subunit beta: SL1344_0738; fumarate hydratase, class II: fumC (SL1344_1400).
* Fumarate => Succinate. Quinone + Succinate <=> Hydroquinone + Fumarate (R02164, EC 1.3.5.1). Catalysed by succinate dehydrogenase flavoprotein subunit: frdA (SL1344_4280); succinate dehydrogenase iron-sulfur subunit: frdB (SL1344_4279); succinate dehydrogenase subunit C: frdC (SL1344_4278); succinate dehydrogenase subunit D: frdD (SL1344_4277).
* (S)-Lactate => Pyruvate. (S)-Lactate + 2 Ferricytochrome c <=> Pyruvate + 2 Ferrocytochrome c + 2 H+ (R00196, EC 1.1.2.3). Catalysed by L-lactate dehydrogenase (cytochrome): lctD (SL1344_3659).
* Ethanol <=> Acetaldehyde. Ethanol + NADP+ <=> Acetaldehyde + NADPH + H+ (R00746, EC 1.1.1.2). Catalysed by alcohol/geraniol dehydrogenase (NADP+): yjgB (SL1344_4416).
* Acetaldehyde <=> Acetyl-CoA. Acetaldehyde + CoA + NAD+ <=> Acetyl-CoA + NADH + H+ (R00228, EC 1.2.1.10). Catalysed by aldehyde dehydrogenase: eutE (SL1344_2426); acetaldehyde dehydrogenase / alcohol dehydrogenase: adh (SL1344_1680).
* Acetaldehyde <=> Acetate. Acetaldehyde + NADP+ + H2O <=> Acetate + NADPH + H+ (R00711, EC 1.2.1.-). Catalysed by aldehyde dehydrogenase: aldB (SL1344_3645).
* Ethanol <=> Acetaldehyde. Ethanol + NAD+ <=> Acetaldehyde + NADH + H+ (R00754, EC 1.1.1.1). Catalysed by alcohol dehydrogenase: SL1344_3993; S-(hydroxymethyl)glutathione dehydrogenase / alcohol dehydrogenase: adhC (SL1344_1557); alcohol dehydrogenase: eutG (SL1344_2424); acetaldehyde dehydrogenase / alcohol dehydrogenase: adh; alcohol dehydrogenase, propanol-preferring: adhP (SL1344_1497).
* (R)-S-Lactoylglutathione => (R)-Lactate. (R)-S-Lactoylglutathione + H2O <=> Glutathione + (R)-Lactate (R01736, EC 3.1.2.6). Catalysed by hydroxyacylglutathione hydrolase: gloB (SL1344_0256), ycbL (SL1344_0934).
* (R)-Lactaldehyde <=> Methylglyoxal. (R)-Lactaldehyde + NAD+ <=> Methylglyoxal + NADH + H+ (R02527, EC 1.1.1.79). Catalysed by glyoxylate/hydroxypyruvate reductase: ycdW (SL1344_1072).
* (R)-S-Lactoylglutathione <=> Methylglyoxal. (R)-S-Lactoylglutathione <=> Glutathione + Methylglyoxal (R02530, EC 4.4.1.5). Catalysed by lactoylglutathione lyase: gloA (SL1344_1367).

[Other genes on the map]
* yiaE (SL1344_3612): hypothetical 2-hydroxyacid dehydrogenase [K00090; EC 1.1.1.79, 1.1.1.81, 1.1.1.215]

[Compounds on the reference map, across all species]
Pyruvate; Acetyl-CoA; Acetate; Oxaloacetate; Succinate; Formate; Thiamin diphosphate; Phosphoenolpyruvate; Malonyl-CoA; Acetaldehyde; Fumarate; (S)-Malate; (S)-Lactate; Acetyl phosphate; (R)-Lactate; Acetoacetyl-CoA; (S)-Lactaldehyde; Ethanol; Methylglyoxal; (R)-Lactaldehyde; (R)-2-Hydroxybutane-1,2,4-tricarboxylate; (R)-2-Ethylmalate; alpha-Isopropylmalate; Acetylenedicarboxylate; (R)-S-Lactoylglutathione; 2-Hydroxyethylenedicarboxylate; 2-(alpha-Hydroxyethyl)thiamine diphosphate; Acetyl adenylate; 2-Propylmalate; Enzyme N6-(lipoyl)lysine; Enzyme N6-(dihydrolipoyl)lysine; [Dihydrolipoyllysine-residue acetyltransferase] S-acetyldihydrolipoyllysine

[Modules complete in this genome]
* Phosphate acetyltransferase-acetate kinase pathway, acetyl-CoA => acetate (M00579)
* CAM (Crassulacean acid metabolism), dark (M00168)
* Pyruvate oxidation, pyruvate => acetyl-CoA (M00307)

[Related pathways]
* Glycolysis / Gluconeogenesis; Citrate cycle (TCA cycle); Fatty acid biosynthesis; Alanine, aspartate and glutamate metabolism; Glycine, serine and threonine metabolism; Valine, leucine and isoleucine biosynthesis; Lysine biosynthesis; Glyoxylate and dicarboxylate metabolism; Propanoate metabolism; Butanoate metabolism; Nicotinate and nicotinamide metabolism
